One subsystem of AGORA2 Escherichia coli KTE90, a genome-scale metabolic model of Escherichia coli KTE90, version 2.01: 21 reactions and 21 genes.

1. acetyl-CoA C-acyltransferase (butanoyl-CoA) (r), EC 2.3.1.16
   Acetyl-CoA + Butanoyl-CoA <=> 3-Oxohexanoyl-CoA + Coenzyme A  (cytosol)
   Genes: (WGU_RS09820 or WP_000438743.1 or WP_000531954.1 or WGU_RS02590) or (WGU_RS09820 or WGU_RS07585 or WP_000656045.1 or WGU_RS02590)

2. acetyl-CoA C-acyltransferase (hexanoyl-CoA) (r), EC 2.3.1.16
   Acetyl-CoA + Hexanoyl-CoA (n-C6:0CoA) <=> 3-Oxooctanoyl-CoA + Coenzyme A  (cytosol)
   Genes: WGU_RS09820 or WP_000438743.1 or WP_000531954.1 or WGU_RS02590

3. acetyl-CoA C-acyltransferase (octanoyl-CoA) (r), EC 2.3.1.16
   Acetyl-CoA + Octanoyl-CoA (n-C8:0CoA) <=> 3-Oxodecanoyl-CoA + Coenzyme A  (cytosol)
   Genes: WGU_RS09820 or WP_000438743.1 or WP_000531954.1 or WGU_RS02590

4. acetyl-CoA C-acyltransferase (decanoyl-CoA) (r), EC 2.3.1.16
   Acetyl-CoA + Decanoyl-CoA (n-C10:0CoA) <=> 3-Oxododecanoyl-CoA + Coenzyme A  (cytosol)
   Genes: WGU_RS02590 or WGU_RS09820 or WP_000531954.1 or WP_000438743.1

5. acetyl-CoA C-acyltransferase (dodecanoyl-CoA) (r), EC 2.3.1.16
   Acetyl-CoA + Dodecanoyl-CoA (n-C12:0CoA) <=> 3-Oxotetradecanoyl-CoA + Coenzyme A  (cytosol)
   Genes: WGU_RS02590 or WGU_RS09820 or WP_000531954.1 or WP_000438743.1

6. acetyl-CoA C-acyltransferase (tetradecanoyl-CoA) (r), EC 2.3.1.16
   Acetyl-CoA + Tetradecanoyl-CoA (n-C14:0CoA) <=> 3-oxopalmitoyl-CoA(4-) + Coenzyme A  (cytosol)
   Genes: WP_000438743.1 or WP_000531954.1 or WGU_RS09820 or WGU_RS02590

7. O-Acylcarnitine acylhydrolase
   Water + O-Acylcarnitine <=> R total + L-Carnitine + proton  (cytosol)
   Genes: WGU_RS18095 or WP_000815449.1

8. crotonobetainyl-CoA: carnitine CoA transferase, EC 2.8.3.21
   L-Carnitine + crotonobetainyl-CoA <=> L-Carnitinyl-CoA + crotonobetaine  (cytosol)
   Genes: WGU_RS22270

9. Butyrobetainyl-CoA conversion to crotonobetainyl-CoA
   gamma-butyrobetainyl-CoA + Nicotinamide adenine dinucleotide <=> crotonobetainyl-CoA + proton + Nicotinamide adenine dinucleotide - reduced  (cytosol)

10. Acylcoa Hydrolase, Cis, Cis-11, 14-Eicosadienoyl Coenzyme A
   cis,cis-11,14-eicosadienoyl-CoA + Water => Coenzyme A + Cis,Cis-11,14-Eicosadienoic Acid + proton  (cytosol)
   Genes: WGU_RS10675 or WGU_RS20150

11. (13Z,16Z)-Docosadi-13,16-enoyl-CoA hydrolase
   (13Z,16Z)-Docosadi-13,16-enoyl-CoA + Water <=> Coenzyme A + 13,16-Docosadienoic acid + 2 proton  (cytosol)
   Genes: WGU_RS20150 or WGU_RS10675

12. fatty-acyl-ACP hydrolase, EC 3.1.2.21
   Water + Octanoyl-ACP (n-C8:0ACP) => acyl carrier protein + proton + octanoate (n-C8:0)  (cytosol)
   Genes: WGU_RS20150 or WGU_RS10675

13. Acetyl Coenzyme A Acp Transacylase, EC 2.3.1.38
   acyl carrier protein + Acetyl-CoA <=> Acetyl-ACP + Coenzyme A  (cytosol)
   Genes: WGU_RS16100 and WGU_RS16080

14. fatty-acyl-ACP hydrolase
   Decanoyl-ACP (n-C10:0ACP) + Water <=> acyl carrier protein + caprate + proton  (cytosol)
   Genes: WGU_RS20150 or WGU_RS10675

15. Malonyl Coenzyme A-Acp Transacylase, EC 2.3.1.85
   acyl carrier protein + Malonyl-CoA <=> Coenzyme A + Malonyl-[acyl-carrier protein]  (cytosol)
   Genes: WGU_RS16095 or WP_001593282.1

16. (3S)-3-Hydroxyacyl-CoA:NAD+ oxidoreductase
   (S)-3-Hydroxyacyl-CoA + Nicotinamide adenine dinucleotide <=> 3-Oxoacyl-CoA + proton + Nicotinamide adenine dinucleotide - reduced  (cytosol)
   Genes: WGU_RS09825 or WGU_RS02585

17. Palmitoyl Coenzyme A Hydrolase, EC 3.1.2.2
   clupanodonyl CoA + Water => clupanodonic acid + Coenzyme A + proton  (cytosol)
   Genes: WGU_RS10675 or WGU_RS20150

18. Palmitoyl Coenzyme A Hydrolase, EC 3.1.2.2
   11Z,14Z,17Z-Eicosatrienoyl Coenzyme A + Water => 11,14,17-Eicosatrienoic acid + Coenzyme A + proton  (cytosol)
   Genes: WGU_RS20150 or WGU_RS10675

19. Palmitoyl Coenzyme A Hydrolase, EC 3.1.2.2
   adrenyl coenzyme A + Water => adrenic acid + Coenzyme A + proton  (cytosol)
   Genes: WGU_RS10675 or WGU_RS20150

20. Palmitoyl-CoA:retinol O-acyltransferase
   O2 + Palmitoyl-CoA (n-C16:0CoA) + All-trans-Retinol => Retinyl Palmitate + Coenzyme A + Water  (cytosol)
   Genes: WGU_RS10040 or WP_000086722.1

21. (5-Glutamyl)-Peptide:Amino-Acid 5-Glutamyltransferase Arachidonic Acid Metabolism, EC 3.4.19.14
   Water + leukotriene C4(2-) <=> L-glutamate + Leukotriene D4  (cytosol)
   Genes: WP_000568418.1 or WP_000513775.1

Genes: WGU_RS09820, WP_000438743.1, WP_000531954.1, WGU_RS02590, WGU_RS07585, WP_000656045.1, WGU_RS18095, WP_000815449.1, WGU_RS16100, WGU_RS16080, WGU_RS10675, WGU_RS20150, WGU_RS22270, WGU_RS09825, WGU_RS02585, WGU_RS16095, WP_001593282.1, WGU_RS10040, WP_000086722.1, WP_000568418.1, WP_000513775.1

Subsystem: Fatty acid oxidation